2420310.3 (emmamglass/PATHGENN): Terpenoid backbone biosynthesis
Organism: Streptococcus sp. FDAARGOS_522
12 reactions and 10 genes.
The model file names no subsystems; reactions are grouped by the subsystem or pathway that their identifiers have in BiGG, VMH, KEGG or MetaCyc, so a group may be only a fragment of its pathway.
The model names genes by KEGG entries, such as san:gbs1387. These are probably homologs, not this organism's own genes.

1. Hydroxymethylglutaryl-Coa Reductase (rxn37685_c), EC 1.1.1.88
   Mevalonic acid + 2 NAD + CoA <-> 2 NADH + 2 H+ + HMG-CoA  (cytosol)
   Genes: san:gbs1387

2. Atp:(R)-5-Phosphomevalonate Phosphotransferase (rxn20592_c), EC 2.7.4.2
   5-phosphomevalonate + ATP + H+ <-> ADP + 5-diphosphomevalonate  (cytosol)
   Genes: san:gbs1394

3. Atp:(R)-5-Diphosphomevalonate Carboxy-Lyase (Adding Atp; Isopentenyl-Diphosphate-Forming) (rxn00829_c), EC 4.1.1.33
   5-diphosphomevalonate + ATP -> Isopentenyldiphosphate + ADP + Phosphate + CO2  (cytosol)
   Genes: san:gbs1395

4. Di-Trans,Poly-Cis-Decaprenyl-Diphosphate:Isopentenyl-Diphosphate (rxn32376_c), EC 2.5.1.31
   7 Isopentenyldiphosphate + trans,trans,cis-Geranylgeranyl diphosphate -> Bactoprenyl diphosphate + 7 PPi + 7 H+  (cytosol)
   Genes: sak:SAK_1874

5. (2E,6E)-farnesyl diphosphate synthase (rxn38104_c), EC 2.5.1.10
   Geranyldiphosphate + Isopentenyldiphosphate -> Farnesyldiphosphate + PPi + H+  (cytosol)
   Genes: sag:SAG0498

6. Trans,Trans-Farnesyl-Diphosphate:Isopentenyl-Diphosphate Farnesyltranstransferase (rxn38099_c), EC 2.5.1.29
   Isopentenyldiphosphate + Farnesyldiphosphate -> Geranylgeranyl diphosphate + PPi + H+  (cytosol)
   Genes: sag:SAG0498

7. Heppp Synthase (rxn29019_c), EC 2.5.1.30
   4 Isopentenyldiphosphate + Farnesyldiphosphate -> all-trans-Heptaprenyl diphosphate + 4 PPi + 4 H+  (cytosol)
   Genes: sgc:A964_1643

8. (2E,6E)-farnesyl diphosphate synthetase (rxn38135_c), EC 2.5.1.1
   DMAPP + Isopentenyldiphosphate -> PPi + H+ + Geranyldiphosphate  (cytosol)
   Genes: sag:SAG0498

9. Isopentenylpyrophosphate Isomerase (rxn19936_c), EC 5.3.3.2
   Isopentenyldiphosphate <-> DMAPP  (cytosol)
   Genes: san:gbs1393 or lge:C269_01430

10. (E)-4-hydroxy-3-methylbut-2-en-1-yl diphosphate reductase (rxn26481_c), EC 1.17.1.2
   1-Hydroxy-2-methyl-2-butenyl 4-diphosphate + NADH + H+ -> H2O + NAD + DMAPP  (cytosol)
   Genes: piv:NCTC13079_00754

11. (E)-4-hydroxy-3-methylbut-2-en-1-yl diphosphate reductase (rxn19956_c), EC 1.17.1.2
   NADPH + H+ + 1-Hydroxy-2-methyl-2-butenyl 4-diphosphate -> H2O + NADP + Isopentenyldiphosphate  (cytosol)
   Genes: piv:NCTC13079_00754

12. Cdp-Me Kinase (rxn27525_c), EC 2.7.1.148
   4--cytidine5-diphospho-2-C-methyl-D-erythritol + ATP <-> 2-phospho-4--cytidine5-diphospho-2-C-methyl-D-erythritol + ADP + H+  (cytosol)
   Genes: sag:SAG0153

Genes: sak:SAK_1874, san:gbs1395, sag:SAG0498, san:gbs1387, san:gbs1394, san:gbs1393, lge:C269_01430, sgc:A964_1643, piv:NCTC13079_00754, sag:SAG0153